Cardiolipin Biosynthesis CL(22:5(4Z,7Z,10Z,13Z,16Z)/18:2(9Z,12Z)/20:4(5Z,8Z,11Z,14Z)/16:0) (SMP0325379)

Organism: Mus musculus
Category: Metabolite Pathway / Metabolic

Description:
Cardiolipin (CL) is an important component of the inner mitochondrial membrane where it constitutes about 20% of the total lipid composition. It is essential for the optimal function of numerous enzymes that are involved in mitochondrial energy metabolism (Wikipedia). Cardiolipin biosynthesis occurs mainly in the mitochondria, but there also exists an alternative synthesis route for CDP-diacylglycerol that takes place in the endoplasmic reticulum. This second route may supplement this pathway. All membrane-localized enzymes are coloured dark green in the image. First, dihydroxyacetone phosphate (or glycerone phosphate) from glycolysis is used by the cytosolic enzyme glycerol-3-phosphate dehydrogenase [NAD(+)] to synthesize sn-glycerol 3-phosphate. Second, the mitochondrial outer membrane enzyme glycerol-3-phosphate acyltransferase esterifies an acyl-group to the sn-1 position of sn-glycerol 3-phosphate to form 1-acyl-sn-glycerol 3-phosphate (lysophosphatidic acid or LPA). Third, the enzyme 1-acyl-sn-glycerol-3-phosphate acyltransferase converts LPA into phosphatidic acid (PA or 1,2-diacyl-sn-glycerol 3-phosphate) by esterifying an acyl-group to the sn-2 position of the glycerol backbone. PA is then transferred to the inner mitochondrial membrane to continue cardiolipin synthesis. Fourth, magnesium-dependent phosphatidate cytidylyltransferase catalyzes the conversion of PA into CDP-diacylglycerol. Fifth, CDP-diacylglycerol--glycerol-3-phosphate 3-phosphatidyltransferase synthesizes phosphatidylglycerophosphate (PGP). Sixth, phosphatidylglycerophosphatase and protein-tyrosine phosphatase dephosphorylates PGP to form phosphatidylglycerol (PG). Last, cardiolipin synthase catalyzes the synthesis of cardiolipin by transferring a phosphatidyl group from a second CDP-diacylglycerol to PG. It requires a divalent metal cation cofactor.

References:
PMID 3027100, PMID 3755721, PMID 3015943, PMID 1721057, PMID 16682971, PMID 16141072